Path2Models BMID000000141535: Chloroalkane and chloroalkene degradation
Organism: Sulfolobus islandicus (strain M.14.25 / Kamchatka #1)
6 reactions and 3 genes.
The model assigns no subsystems; reactions are grouped by the KEGG pathway of their KEGG reaction, so a group may be only a fragment of its pathway. Arrows are two-way because the pipeline did not curate directions.

1. trans-3-Chloro-2-propene-1-ol:NAD+ oxidoreductase, EC 1.1.1.1
   H(+) + NADH(2-) + trans-3-Chloroallyl aldehyde ⇌ 3-chloroprop-2-en-1-ol + NAD(+)  (intracellular)
   Genes: M1425_RS04195 [M1425_0848]

2. cis-3-chloro-2-propene-1-ol:NAD+ oxidoreductase, EC 1.1.1.1
   H(+) + NADH(2-) + cis-3-Chloroallyl aldehyde ⇌ cis-3-chloroprop-2-en-1-ol + NAD(+)  (intracellular)
   Genes: M1425_RS04195 [M1425_0848]

3. Chloroacetaldehyde:NAD+ oxidoreductase, EC 1.2.1.-, 1.2.1.3
   2 H(+) + NADH(2-) + chloroacetate ⇌ chloroacetaldehyde + H2O + NAD(+)  (intracellular)
   Genes: aldhT [M1425_2246]

4. R05237, EC 1.2.1.3
   H2O + trans-3-Chloroallyl aldehyde ⇌ 2 H(+) + 3-chloroacrylate  (intracellular)
   Genes: aldhT [M1425_2246]

5. R05238, EC 1.2.1.3
   H2O + cis-3-Chloroallyl aldehyde ⇌ 2 H(+) + cis-3-Chloroacrylic acid  (intracellular)
   Genes: aldhT [M1425_2246]

6. Chloroacetic acid halidohydrolase, EC 3.8.1.10, 3.8.1.2, 3.8.1.3, 3.8.1.9
   H(+) + glycolate + Cl(-) ⇌ chloroacetate + H2O  (intracellular)
   Genes: MetaCyc_GI7C_1099_MONOMER

Genes: M1425_RS04195, aldhT, MetaCyc_GI7C_1099_MONOMER